One subsystem of AGORA2 Escherichia coli DEC2E, a genome-scale metabolic model of Escherichia coli DEC2E, version 2.01: 18 reactions and 28 genes.

1. 5-Hydroxy-L-Tryptophan Decarboxy-Lyase, EC 4.1.1.28
   5-hydroxy-L-tryptophan + H+ → CO2 + Serotonin  (cytosol)
   Genes: BD19_RS02750 or WP_001005586.1

2. 5-Hydroxykynurenamine Decarboxy-Lyase, EC 4.1.1.28
   5-hydroxykynurenine + H+ → 5-Hydroxykynurenamine + CO2  (cytosol)
   Genes: WP_001005586.1 or BD19_RS02750

3. Acetyl Coenzyme A C-Acetyltransferase, EC 2.3.1.9
   2 Acetyl-CoA ⇌ Acetoacetyl-CoA + CoA  (cytosol)
   Genes: (WP_000531916.1 or BD19_RS11445 or BD19_RS03380 or BD19_RS11995 or WP_000438704.1) or (BD19_RS09040 or BD19_RS03380 or WP_000656017.1 or BD19_RS11445 or WP_000786553.1 or BD19_RS11995)

4. anthranilate synthase, EC 4.1.3.27
   chorismate + L-glutamine → anthranilate + L-glutamate + H+ + Pyruvate  (cytosol)
   Genes: 868142.3.1109_2_5.peg or 868142.3.1110_1.peg

5. anthranilate phosphoribosyltransferase, EC 2.4.2.18
   anthranilate + 5-Phospho-alpha-D-ribose 1-diphosphate → Diphosphate + N-(5-Phospho-D-ribosyl)anthranilate  (cytosol)
   Genes: 868142.3.1109_2_5.peg

6. phosphoribosylanthranilate isomerase, EC 5.3.1.24
   N-(5-Phospho-D-ribosyl)anthranilate ⇌ 1-(2-Carboxyphenylamino)-1-deoxy-D-ribulose 5-phosphate  (cytosol)
   Genes: 868142.3.1108_9_6.peg

7. indole-3-glycerol-phosphate synthase, EC 4.1.1.48
   1-(2-Carboxyphenylamino)-1-deoxy-D-ribulose 5-phosphate + H+ → C-(3-Indolyl)-glycerol 3-phosphate + CO2 + H2O  (cytosol)
   Genes: 868142.3.1108_9_6.peg

8. tryptophan synthase (indoleglycerol phosphate), EC 4.2.1.20
   C-(3-Indolyl)-glycerol 3-phosphate + L-serine → Glyceraldehyde 3-phosphate + H2O + L-tryptophan  (cytosol)
   Genes: 868142.3.1106_10.peg or 868142.3.1107_11.peg

9. (1S,2R)-1-C-(indol-3-yl)glycerol 3-phosphate, EC 4.2.1.20
   C-(3-Indolyl)-glycerol 3-phosphate ⇌ Glyceraldehyde 3-phosphate + Indole  (cytosol)
   Genes: (BD19_RS17130 and BD19_RS17125) or BD19_RS21905

10. tryptophan synthase (indole), EC 4.2.1.122, 4.2.1.20
   Indole + L-serine → H2O + L-tryptophan  (cytosol)
   Genes: (BD19_RS17125 and BD19_RS17130) or BD19_RS21905

11. L-Tryptophan Decarboxy-Lyase, EC 4.1.1.28
   H+ + L-tryptophan → CO2 + Tryptamine  (cytosol)
   Genes: WP_001005586.1 or BD19_RS02750

12. Tryptophan 2-monooxygenase, EC 1.13.12.3
   O2 + L-tryptophan → CO2 + H2O + Indole-3-acetamide  (cytosol)

13. Tryptophanase (L-tryptophan) irreversible
   H2O + L-tryptophan → Indole + Ammonium + Pyruvate  (cytosol)

14. anthranilate synthase 2, EC 4.1.3.27
   chorismate + Ammonium → anthranilate + H2O + H+ + Pyruvate  (cytosol)
   Genes: (BD19_RS17115 and BD19_RS17110) or (BD19_RS22000 or WP_000052190.1)

15. 5-(2-Formylethyl)-4,6-dihydroxypicolinate: NADP+ Oxidoreductase
   5-(beta-Formylethyl)-4,6-dihydroxypicolinate + H2O + NADP+ ⇌ 5-(beta-Carboxyethyl)-4,6-dihydroxypicolinate + 2 H+ + NADPH  (cytosol)
   Genes: BD19_RS05785 or WP_000799949.1 or WP_001289165.1

16. 5-(2-Formylethyl)-4,6-dihydroxypicolinate: NAD+ Oxidoreductase
   5-(beta-Formylethyl)-4,6-dihydroxypicolinate + H2O + NAD+ ⇌ 5-(beta-Carboxyethyl)-4,6-dihydroxypicolinate + 2 H+ + NADH  (cytosol)
   Genes: WP_001289165.1 or BD19_RS05785 or WP_000799949.1

17. Catalase, EC 1.11.1.6
   2 3-hydroxyanthranilate + 4 O2 → Cinnavalininate + 2 Hydrogen peroxide + 4 H+ + 2 superoxide  (cytosol)
   Genes: BD19_RS02825 or BD19_RS15055

18. Picolinic Acid Decarboxylase, EC 4.1.1.45
   cis,cis-2-amino-3-(3-oxoprop-1-enyl)but-2-enedioate + H+ → 2-aminomuconate 6-semialdehyde(1-) + CO2  (cytosol)
   Genes: WP_001265681.1

Genes: BD19_RS02750, WP_001005586.1, WP_000531916.1, BD19_RS11445, BD19_RS03380, BD19_RS11995, WP_000438704.1, BD19_RS09040, WP_000656017.1, WP_000786553.1, 868142.3.1109_2_5.peg, 868142.3.1110_1.peg, BD19_RS17115, BD19_RS17110, BD19_RS22000, WP_000052190.1, BD19_RS05785, WP_000799949.1, WP_001289165.1, BD19_RS02825, BD19_RS15055, 868142.3.1108_9_6.peg, WP_001265681.1, 868142.3.1106_10.peg, 868142.3.1107_11.peg, BD19_RS17125, BD19_RS17130, BD19_RS21905

Subsystem: Tryptophan metabolism